A KEGG organism pathway
Organism: Peribacillus muralis (Prokaryotes > Bacteria > Bacilli > Peribacillus) (part 7 of 9)
Projected from a reference pathway through KEGG orthologs, so not all of it need apply to this organism.

Further reactions:
- (S)-Methylmalonate semialdehyde <=> Methylmalonate. (S)-Methylmalonate semialdehyde + NAD+ + H2O <=> Methylmalonate + NADH + H+ (R03869, EC 1.2.1.3). Catalysed by aldehyde dehydrogenase (NAD+): ABE28_002625, ABE28_005130, ABE28_006590, ABE28_013555, ABE28_017555, ABE28_022210.
- 2-Methylpropanoyl-CoA <=> [Dihydrolipoyllysine-residue (2-methylpropanoyl)transferase] S-(2-methylpropanoyl)dihydrolipoyllysine. 2-Methylpropanoyl-CoA + Enzyme N6-(dihydrolipoyl)lysine <=> CoA + [Dihydrolipoyllysine-residue (2-methylpropanoyl)transferase] S-(2-methylpropanoyl)dihydrolipoyllysine (R02662, EC 2.3.1.168). Catalysed by 2-oxoisovalerate dehydrogenase E2 component (dihydrolipoyl transacylase): ABE28_005385, ABE28_014855.
- D-Phenylalanine <=> Phenylpyruvate. D-Phenylalanine + 2-Oxoglutarate <=> Phenylpyruvate + D-Glutamate (R01582, EC 2.6.1.21). Catalysed by D-alanine transaminase: ABE28_017470.
- 2-Phenylacetamide <=> Phenylacetic acid. 2-Phenylacetamide + H2O <=> Phenylacetic acid + Ammonia (R02540, EC 3.5.1.4). Catalysed by amidase: ABE28_020375.
- 2,5-Dihydroxybenzoate <=> Maleylpyruvate. 2,5-Dihydroxybenzoate + Oxygen <=> Maleylpyruvate (R02656, EC 1.13.11.4). Catalysed by gentisate 1,2-dioxygenase: ABE28_008480.
- 3-Fumarylpyruvate <=> Fumarate + Pyruvate. 3-Fumarylpyruvate + H2O <=> Fumarate + Pyruvate (R01085, EC 3.7.1.5). Catalysed by acylpyruvate hydrolase: ABE28_006060, ABE28_008470.
- 4-Hydroxyphenylacetate <=> 3,4-Dihydroxyphenylacetate. 4-Hydroxyphenylacetate + Oxygen + NADH + H+ <=> 3,4-Dihydroxyphenylacetate + NAD+ + H2O (R02698, EC 1.14.14.9). Catalysed by 4-hydroxyphenylacetate 3-monooxygenase: ABE28_014085, ABE28_020060; FAD reductase [NAD(P)H]: ABE28_004135.
- Itaconate <=> Itaconyl-CoA. ATP + Itaconate + CoA <=> ADP + Orthophosphate + Itaconyl-CoA (R02404, EC 6.2.1.5). Catalysed by succinyl-CoA synthetase alpha subunit: ABE28_007890; succinyl-CoA synthetase beta subunit: ABE28_007885.
- Glycerone phosphate <=> Methylglyoxal. Glycerone phosphate <=> Methylglyoxal + Orthophosphate (R01016, EC 4.2.3.3). Catalysed by methylglyoxal synthase: ABE28_014165.
- GTP <=> Guanosine 3'-diphosphate 5'-triphosphate. ATP + GTP <=> AMP + Guanosine 3'-diphosphate 5'-triphosphate (R00429, EC 2.7.6.5). Catalysed by GTP diphosphokinase / guanosine-3',5'-bis(diphosphate) 3'-diphosphatase: ABE28_016160; GTP pyrophosphokinase: ABE28_006195.
- Guanosine 3',5'-bis(diphosphate) <=> GDP. Guanosine 3',5'-bis(diphosphate) + H2O <=> GDP + Diphosphate (R00336, EC 3.1.7.2). Catalysed by GTP diphosphokinase / guanosine-3',5'-bis(diphosphate) 3'-diphosphatase: ABE28_016160.
- GDP <=> GTP. GTP + Pyruvate <=> GDP + Phosphoenolpyruvate (R00430, EC 2.7.1.40). Catalysed by pyruvate kinase: ABE28_016990.
- 3',5'-Cyclic GMP <=> GMP. 3',5'-Cyclic GMP + H2O <=> GMP (R01234, EC 3.1.4.17). Catalysed by 3',5'-cyclic-nucleotide phosphodiesterase: ABE28_002595.
- Guanine <=> GMP. GMP + Diphosphate <=> Guanine + 5-Phospho-alpha-D-ribose 1-diphosphate (R01229, EC 2.4.2.22, 2.4.2.8). Catalysed by hypoxanthine phosphoribosyltransferase: ABE28_000350; xanthine phosphoribosyltransferase: ABE28_013945.
- Xanthine <=> Xanthosine 5'-phosphate. Xanthosine 5'-phosphate + Diphosphate <=> Xanthine + 5-Phospho-alpha-D-ribose 1-diphosphate (R02142, EC 2.4.2.22, 2.4.2.8). Catalysed by hypoxanthine phosphoribosyltransferase: ABE28_000350; xanthine phosphoribosyltransferase: ABE28_013945.
- Xanthosine 5'-phosphate <=> Xanthosine. Xanthosine 5'-phosphate + H2O <=> Xanthosine + Orthophosphate (R02719, EC 3.1.3.5). Catalysed by 5'-nucleotidase: ABE28_021705; 2',3'-cyclic-nucleotide 2'-phosphodiesterase / 3'-nucleotidase / 5'-nucleotidase: ABE28_021220.
- Xanthosine <=> Xanthine. Xanthosine + Orthophosphate <=> Xanthine + alpha-D-Ribose 1-phosphate (R02297, EC 2.4.2.1). Catalysed by purine-nucleoside phosphorylase: ABE28_014625; purine-nucleoside phosphorylase: ABE28_013185.
- dGTP <=> dGMP. dGTP + H2O <=> dGMP + Diphosphate (R01855, EC 3.6.1.-). Catalysed by XTP/dITP diphosphohydrolase: ABE28_016630.
- Deoxyguanosine <=> dGMP. ATP + Deoxyguanosine <=> ADP + dGMP (R01967, EC 2.7.1.113). Catalysed by deoxyguanosine kinase: ABE28_000045.
- Deoxyguanosine <=> dGMP. dGMP + H2O <=> Deoxyguanosine + Orthophosphate (R01968, EC 3.1.3.5). Catalysed by 5'-nucleotidase: ABE28_021705; 2',3'-cyclic-nucleotide 2'-phosphodiesterase / 3'-nucleotidase / 5'-nucleotidase: ABE28_021220.
- Deoxyguanosine <=> Guanine. Deoxyguanosine + Orthophosphate <=> Guanine + 2-Deoxy-D-ribose 1-phosphate (R01969, EC 2.4.2.1). Catalysed by purine-nucleoside phosphorylase: ABE28_014625; purine-nucleoside phosphorylase: ABE28_013185.
- Dihydrofolate <=> Folate. Dihydrofolate + NAD+ <=> Folate + NADH + H+ (R02235, EC 1.5.1.3). Catalysed by dihydrofolate reductase: ABE28_013365.
- Folate <=> Tetrahydrofolate. Tetrahydrofolate + 2 NAD+ <=> Folate + 2 NADH + 2 H+ (R00937, EC 1.5.1.3). Catalysed by dihydrofolate reductase: ABE28_013365.
- Tetrahydrofolate <=> 10-Formyltetrahydrofolate. 10-Formyltetrahydrofolate + H2O <=> Formate + Tetrahydrofolate (R00944, EC 3.5.1.10). Catalysed by formyltetrahydrofolate deformylase: ABE28_023380.
- Folinic acid <=> 5,10-Methenyltetrahydrofolate. ATP + Folinic acid + H+ <=> ADP + Orthophosphate + 5,10-Methenyltetrahydrofolate (R02301, EC 6.3.3.2). Catalysed by 5-formyltetrahydrofolate cyclo-ligase: ABE28_015210.
- Tetrahydrofolate <=> 10-Formyltetrahydrofolate. L-Methionyl-tRNA + 10-Formyltetrahydrofolate <=> Tetrahydrofolate + N-Formylmethionyl-tRNA (R03940, EC 2.1.2.9). Catalysed by methionyl-tRNA formyltransferase: ABE28_007700.
- Tetrahydrofolate <=> 5,10-Methenyltetrahydrofolate. 5'-Phosphoribosylglycinamide + 5,10-Methenyltetrahydrofolate + H2O <=> 5'-Phosphoribosyl-N-formylglycinamide + Tetrahydrofolate (R04326, EC 2.1.2.2). Catalysed by phosphoribosylglycinamide formyltransferase 1: ABE28_001930.
- Folate <=> Tetrahydrofolate. Tetrahydrofolate + 2 NADP+ <=> Folate + 2 NADPH + 2 H+ (R00940, EC 1.5.1.3). Catalysed by dihydrofolate reductase: ABE28_013365.
- Dihydrofolate <=> Folate. Dihydrofolate + NADP+ <=> Folate + NADPH + H+ (R02236, EC 1.5.1.3). Catalysed by dihydrofolate reductase: ABE28_013365.
- L-Methionine <=> Methanethiol. O-Acetyl-L-homoserine + Methanethiol <=> L-Methionine + Acetate (R00651, EC 2.5.1.49). Catalysed by O-acetylhomoserine (thiol)-lyase: ABE28_021780.
- Thiosulfate <=> Sulfite. Thiosulfate + Cyanide ion <=> Sulfite + Thiocyanate (R01931, EC 2.8.1.1). Catalysed by thiosulfate/3-mercaptopyruvate sulfurtransferase: ABE28_013910.
- Adenosine <=> Adenine. Adenosine + Orthophosphate <=> Adenine + alpha-D-Ribose 1-phosphate (R01561, EC 2.4.2.1). Catalysed by purine-nucleoside phosphorylase: ABE28_014625; purine-nucleoside phosphorylase: ABE28_013185; purine-nucleoside/S-methyl-5'-thioadenosine phosphorylase / adenosine deaminase: ABE28_007560.
- AMP <=> Adenine. AMP + Diphosphate <=> Adenine + 5-Phospho-alpha-D-ribose 1-diphosphate (R00190, EC 2.4.2.7). Catalysed by adenine phosphoribosyltransferase: ABE28_016165.
- 3',5'-Cyclic AMP <=> AMP. 3',5'-Cyclic AMP + H2O <=> AMP (R00191, EC 3.1.4.17). Catalysed by 3',5'-cyclic-nucleotide phosphodiesterase: ABE28_002595.
- dATP <=> dADP. dATP + Pyruvate <=> dADP + Phosphoenolpyruvate (R01138, EC 2.7.1.40). Catalysed by pyruvate kinase: ABE28_016990.
- dADP <=> dAMP. ATP + dAMP <=> ADP + dADP (R01547, EC 2.7.4.3). Catalysed by adenylate kinase: ABE28_000690.
- dAMP <=> Deoxyadenosine. dAMP + H2O <=> Deoxyadenosine + Orthophosphate (R02088, EC 3.1.3.5). Catalysed by 5'-nucleotidase: ABE28_021705; 2',3'-cyclic-nucleotide 2'-phosphodiesterase / 3'-nucleotidase / 5'-nucleotidase: ABE28_021220.
- Deoxyadenosine <=> Adenine. Deoxyadenosine + Orthophosphate <=> Adenine + 2-Deoxy-D-ribose 1-phosphate (R02557, EC 2.4.2.1). Catalysed by purine-nucleoside phosphorylase: ABE28_014625; purine-nucleoside phosphorylase: ABE28_013185.
- dAMP <=> Deoxyadenosine. ATP + Deoxyadenosine <=> ADP + dAMP (R02089, EC 2.7.1.76). Catalysed by deoxyadenosine/deoxycytidine kinase: ABE28_000040.
- Methanesulfonic acid <=> Sulfite. Methanesulfonic acid + Reduced FMN + Oxygen <=> FMN + Sulfite + H2O + Formaldehyde (R10206, EC 1.14.14.34, 1.14.14.5). Catalysed by FMN reductase: ABE28_012100; alkanesulfonate monooxygenase: ABE28_000245, ABE28_011145.
- L-Methionine <=> Methanethiol. L-Methionine + H2O <=> Methanethiol + Ammonia + 2-Oxobutanoate (R00654, EC 4.4.1.11). Catalysed by methionine-gamma-lyase: ABE28_002570.
- L-Methionine <=> L-Methionine S-oxide. L-Methionine + Thioredoxin disulfide + H2O <=> L-Methionine S-oxide + Thioredoxin (R02025, EC 1.8.4.14). Catalysed by L-methionine (R)-S-oxide reductase: ABE28_017255.
- Cob(I)yrinate a,c diamide <=> Adenosyl cobyrinate a,c diamide. Cob(I)yrinate a,c diamide + ATP <=> Adenosyl cobyrinate a,c diamide + Triphosphate (R05220, EC 2.5.1.17). Catalysed by cob(I)alamin adenosyltransferase: ABE28_001780, ABE28_023225.
- 1-(5'-Phosphoribosyl)-5-amino-4-imidazolecarboxamide <=> 5-Amino-4-imidazolecarboxyamide. 1-(5'-Phosphoribosyl)-5-amino-4-imidazolecarboxamide + Diphosphate <=> 5-Amino-4-imidazolecarboxyamide + 5-Phospho-alpha-D-ribose 1-diphosphate (R04378, EC 2.4.2.7). Catalysed by adenine phosphoribosyltransferase: ABE28_016165.
- Hypoxanthine <=> Adenine. Adenine + H2O <=> Hypoxanthine + Ammonia (R01244, EC 3.5.4.2). Catalysed by adenine deaminase: ABE28_001950, ABE28_019330.
- Hypoxanthine <=> Deoxyinosine. Deoxyinosine + Orthophosphate <=> Hypoxanthine + 2-Deoxy-D-ribose 1-phosphate (R02748, EC 2.4.2.1). Catalysed by purine-nucleoside phosphorylase: ABE28_014625; purine-nucleoside phosphorylase: ABE28_013185.
- IMP <=> Hypoxanthine. IMP + Diphosphate <=> Hypoxanthine + 5-Phospho-alpha-D-ribose 1-diphosphate (R01132, EC 2.4.2.8). Catalysed by hypoxanthine phosphoribosyltransferase: ABE28_000350.
- IMP <=> GMP. IMP + Ammonia + NADP+ <=> GMP + NADPH + H+ (R01134, EC 1.7.1.7). Catalysed by GMP reductase: ABE28_017575.
- Dimethylallyl diphosphate <=> tRNA containing 6-isopentenyladenosine. Dimethylallyl diphosphate + tRNA adenine <=> Diphosphate + tRNA containing 6-isopentenyladenosine (R01122, EC 2.5.1.75). Catalysed by tRNA dimethylallyltransferase: ABE28_008720.
- 3-Methyl-2-oxobutanoic acid <=> L-Valine. L-Valine + H2O + NAD+ <=> 3-Methyl-2-oxobutanoic acid + Ammonia + NADH + H+ (R01434, EC 1.4.1.9). Catalysed by leucine dehydrogenase: ABE28_014875.
- 3-Methyl-2-oxobutanoic acid <=> [Dihydrolipoyllysine-residue (2-methylpropanoyl)transferase] S-(2-methylpropanoyl)dihydrolipoyllysine. 3-Methyl-2-oxobutanoic acid + Enzyme N6-(lipoyl)lysine <=> [Dihydrolipoyllysine-residue (2-methylpropanoyl)transferase] S-(2-methylpropanoyl)dihydrolipoyllysine + CO2 (R01701, EC 1.2.4.4). Catalysed by 2-oxoisovalerate dehydrogenase E1 component subunit alpha: ABE28_005375, ABE28_010430, ABE28_014865; 2-oxoisovalerate dehydrogenase E1 component subunit beta: ABE28_005380, ABE28_010435, ABE28_014860.
- 2-Oxobutanoate <=> 2-(alpha-Hydroxypropyl)thiamine diphosphate. 2-Oxobutanoate + Thiamin diphosphate <=> 2-(alpha-Hydroxypropyl)thiamine diphosphate + CO2 (R10996, EC 1.2.4.4). Catalysed by 2-oxoisovalerate dehydrogenase E1 component subunit alpha: ABE28_005375, ABE28_010430, ABE28_014865; 2-oxoisovalerate dehydrogenase E1 component subunit beta: ABE28_005380, ABE28_010435, ABE28_014860.
- 2-(alpha-Hydroxypropyl)thiamine diphosphate <=> Enzyme N6-(S-propyldihydrolipoyl)lysine. 2-(alpha-Hydroxypropyl)thiamine diphosphate + Enzyme N6-(lipoyl)lysine <=> Enzyme N6-(S-propyldihydrolipoyl)lysine + Thiamin diphosphate (R10997, EC 1.2.4.4). Catalysed by 2-oxoisovalerate dehydrogenase E1 component subunit alpha: ABE28_005375, ABE28_010430, ABE28_014865; 2-oxoisovalerate dehydrogenase E1 component subunit beta: ABE28_005380, ABE28_010435, ABE28_014860.
- (S)-3-Methyl-2-oxopentanoic acid <=> L-Isoleucine. L-Isoleucine + NAD+ + H2O <=> (S)-3-Methyl-2-oxopentanoic acid + Ammonia + NADH + H+ (R02196, EC 1.4.1.9). Catalysed by leucine dehydrogenase: ABE28_014875.
- (S)-3-Methyl-2-oxopentanoic acid <=> [Dihydrolipoyllysine-residue (2-methylpropanoyl)transferase] S-(2-methylbutanoyl)dihydrolipoyllysine. (S)-3-Methyl-2-oxopentanoic acid + Enzyme N6-(lipoyl)lysine <=> [Dihydrolipoyllysine-residue (2-methylpropanoyl)transferase] S-(2-methylbutanoyl)dihydrolipoyllysine + CO2 (R04225, EC 1.2.4.4). Catalysed by 2-oxoisovalerate dehydrogenase E1 component subunit alpha: ABE28_005375, ABE28_010430, ABE28_014865; 2-oxoisovalerate dehydrogenase E1 component subunit beta: ABE28_005380, ABE28_010435, ABE28_014860.
- (S)-2-Methylbutanoyl-CoA <=> [Dihydrolipoyllysine-residue (2-methylpropanoyl)transferase] S-(2-methylbutanoyl)dihydrolipoyllysine. (S)-2-Methylbutanoyl-CoA + Enzyme N6-(dihydrolipoyl)lysine <=> CoA + [Dihydrolipoyllysine-residue (2-methylpropanoyl)transferase] S-(2-methylbutanoyl)dihydrolipoyllysine (R03174, EC 2.3.1.168). Catalysed by 2-oxoisovalerate dehydrogenase E2 component (dihydrolipoyl transacylase): ABE28_005385, ABE28_014855.
- D-Fructose <=> D-Fructose 6-phosphate. ATP + D-Fructose <=> ADP + D-Fructose 6-phosphate (R00760, EC 2.7.1.4). Catalysed by fructokinase: ABE28_011640.
- D-Fructose 1-phosphate <=> Glycerone phosphate. D-Fructose 1-phosphate <=> Glycerone phosphate + D-Glyceraldehyde (R02568, EC 4.1.2.13). Catalysed by fructose-bisphosphate aldolase, class II: ABE28_004980, ABE28_022970.
- D-Fructose 1-phosphate <=> D-Fructose 1,6-bisphosphate. ATP + D-Fructose 1-phosphate <=> ADP + D-Fructose 1,6-bisphosphate (R13203, EC 2.7.1.56). Catalysed by 1-phosphofructokinase: ABE28_012960.
- D-Mannose <=> D-Mannose 6-phosphate. Protein N(pi)-phospho-L-histidine + D-Mannose <=> Protein histidine + D-Mannose 6-phosphate (R02630, EC 2.7.1.191). Catalysed by mannose PTS system EIIA component: ABE28_013775; mannose PTS system EIID component: ABE28_013765.
- D-Fructose <=> D-Fructose 1-phosphate. Protein N(pi)-phospho-L-histidine + D-Fructose <=> Protein histidine + D-Fructose 1-phosphate (R03232, EC 2.7.1.202). Catalysed by fructose PTS system EIIBC or EIIC component: ABE28_012955.
- alpha-D-Glucose <=> beta-D-Glucose (R01602, EC 5.1.3.3). Catalysed by aldose 1-epimerase: ABE28_006545, ABE28_020020.
- beta-D-Glucose <=> beta-D-Glucose 6-phosphate. ATP + beta-D-Glucose <=> ADP + beta-D-Glucose 6-phosphate (R01600, EC 2.7.1.2). Catalysed by glucokinase: ABE28_013600, ABE28_015185.
- alpha-D-Glucose <=> Dextrin. Dextrin + H2O <=> D-Glucose + Dextrin (R01791, EC 3.2.1.10). Catalysed by oligo-1,6-glucosidase: ABE28_021880.
- alpha-D-Glucose 6-phosphate <=> alpha-D-Glucose. Protein N(pi)-phospho-L-histidine + D-Glucose <=> Protein histidine + alpha-D-Glucose 6-phosphate (R02738, EC 2.7.1.199). Catalysed by sugar PTS system EIIA component: ABE28_018985; maltose/glucose PTS system EIICB component: ABE28_019365; glucose PTS system EIICBA or EIICB component: ABE28_001815.
- CTP <=> CMP. CTP + H2O <=> CMP + Diphosphate (R00515, EC 3.6.1.-). Catalysed by nucleoside triphosphate pyrophosphatase: ABE28_016395.
- CMP <=> Cytidine. CMP + H2O <=> Cytidine + Orthophosphate (R00511, EC 3.1.3.5). Catalysed by 5'-nucleotidase: ABE28_021705; 2',3'-cyclic-nucleotide 2'-phosphodiesterase / 3'-nucleotidase / 5'-nucleotidase: ABE28_021220.
- Cytidine <=> Uridine. Cytidine + H2O <=> Uridine + Ammonia (R01878, EC 3.5.4.5). Catalysed by cytidine deaminase: ABE28_004350, ABE28_008575, ABE28_015415.
- Uracil <=> Pseudouridine 5'-phosphate. Uracil + D-Ribose 5-phosphate <=> Pseudouridine 5'-phosphate + H2O (R01055, EC 4.2.1.70). Catalysed by pseudouridylate synthase: ABE28_004270.
- Cytidine <=> Cytosine. Cytidine + Orthophosphate <=> Cytosine + alpha-D-Ribose 1-phosphate (R02296, EC 2.4.2.2). Catalysed by pyrimidine-nucleoside phosphorylase: deoA.
- CMP <=> Cytidine. ATP + Cytidine <=> ADP + CMP (R00513, EC 2.7.1.48). Catalysed by uridine kinase: ABE28_015705.
- CMP <=> Cytidine. UTP + Cytidine <=> UDP + CMP (R00516). Catalysed by uridine kinase: ABE28_015705.
- CMP <=> Cytidine. GTP + Cytidine <=> GDP + CMP (R00517, EC 2.7.1.48). Catalysed by uridine kinase: ABE28_015705.
- CMP <=> Cytidine. dATP + Cytidine <=> dADP + CMP (R01548). Catalysed by uridine kinase: ABE28_015705.
- CMP <=> Cytidine. dGTP + Cytidine <=> dGDP + CMP (R02091). Catalysed by uridine kinase: ABE28_015705.
- CMP <=> Cytidine. dCTP + Cytidine <=> dCDP + CMP (R02371). Catalysed by uridine kinase: ABE28_015705.
- CMP <=> Cytidine. dUTP + Cytidine <=> dUDP + CMP (R02372). Catalysed by uridine kinase: ABE28_015705.
- CDP <=> CMP. ATP + CMP <=> ADP + CDP (R00512, EC 2.7.4.25). Catalysed by CMP/dCMP kinase: ABE28_014365.
- dUDP <=> dUMP. ATP + dUMP <=> ADP + dUDP (R02098, EC 2.7.4.9). Catalysed by dTMP kinase: ABE28_000115.
- dUMP <=> dCMP. dCMP + H2O <=> dUMP + Ammonia (R01663, EC 3.5.4.12). Catalysed by dCMP deaminase: ABE28_015570.
- L-Lysine <=> (3S)-3,6-Diaminohexanoate (R00461, EC 5.4.3.2). Catalysed by lysine 2,3-aminomutase: ABE28_013255, ABE28_018470.
- Glutaryl-CoA <=> Glutaconyl-1-CoA. Glutaryl-CoA + Acceptor <=> Glutaconyl-1-CoA + Reduced acceptor (R05579, EC 1.3.99.32). Catalysed by glutaryl-CoA dehydrogenase (non-decarboxylating): ABE28_006370.
- D-Lysine <=> 6-Amino-2-oxohexanoate. D-Lysine + 2-Oxo acid <=> 6-Amino-2-oxohexanoate + D-Amino acid (R02851, EC 2.6.1.21). Catalysed by D-alanine transaminase: ABE28_017470.
- D-Serine <=> Pyruvate. D-Serine <=> Pyruvate + Ammonia (R00221, EC 4.3.1.18). Catalysed by D-serine dehydratase: ABE28_012120.
- L-Serine <=> Dehydroalanine. L-Serine <=> Dehydroalanine + H2O (R00590, EC 4.3.1.17). Catalysed by L-serine dehydratase: ABE28_007760, ABE28_007765, ABE28_020090, ABE28_020095.
- L-Serine <=> 5,10-Methylenetetrahydromethanopterin. L-Serine + 5,6,7,8-Tetrahydromethanopterin <=> 5,10-Methylenetetrahydromethanopterin + Glycine + H2O (R09099, EC 2.1.2.1). Catalysed by glycine hydroxymethyltransferase: ABE28_022885.
- Chitin <=> N-Acetyl-D-glucosamine. Chitin + H2O <=> N-Acetyl-D-glucosamine + Chitin (R01206, EC 3.2.1.14). Catalysed by chitinase: ABE28_002505.
- Chitin <=> Chitobiose. Chitin + H2O <=> Chitobiose + Chitin (R02334, EC 3.2.1.14). Catalysed by chitinase: ABE28_002505.
- Chitobiose <=> N-Acetyl-D-glucosamine. Chitobiose + H2O <=> 2 N-Acetyl-D-glucosamine (R00022, EC 3.2.1.52). Catalysed by beta-N-acetylhexosaminidase: ABE28_010830, ABE28_021090.
- Uroporphyrinogen I <=> Coproporphyrinogen I. Uroporphyrinogen I <=> Coproporphyrinogen I + 4 CO2 (R04972, EC 4.1.1.37). Catalysed by uroporphyrinogen decarboxylase: ABE28_005785.
- Heme <=> Heme O. Heme + H2O + trans,trans-Farnesyl diphosphate <=> Heme O + Diphosphate (R07411, EC 2.5.1.141). Catalysed by heme o synthase: ABE28_007305.
- Heme O <=> Heme A. Heme O + H2O + 2 Acceptor <=> Heme A + 2 Reduced acceptor (R07412, EC 1.17.99.9). Catalysed by heme a synthase: ABE28_007300.
- L-Proline <=> Hydroxyproline. L-Proline + 2-Oxoglutarate + Oxygen <=> Hydroxyproline + Succinate + CO2 (R01252, EC 1.14.11.2). Catalysed by prolyl 4-hydroxylase: ABE28_013545.
- Hydroxyproline <=> L-1-Pyrroline-3-hydroxy-5-carboxylate. Hydroxyproline + NAD+ <=> L-1-Pyrroline-3-hydroxy-5-carboxylate + NADH + H+ (R03291, EC 1.5.1.2). Catalysed by pyrroline-5-carboxylate reductase: ABE28_004780, ABE28_014735.
- Hydroxyproline <=> L-1-Pyrroline-3-hydroxy-5-carboxylate. Hydroxyproline + NADP+ <=> L-1-Pyrroline-3-hydroxy-5-carboxylate + NADPH + H+ (R03293, EC 1.5.1.2). Catalysed by pyrroline-5-carboxylate reductase: ABE28_004780, ABE28_014735.
- alpha-D-Ribose 1-phosphate <=> D-Ribose 5-phosphate (R01057, EC 5.4.2.2, 5.4.2.7). Catalysed by phosphoglucomutase: ABE28_004855, ABE28_020215; phosphopentomutase: ABE28_014630.
- UMP <=> UTP. UTP + H2O <=> UMP + Diphosphate (R00662, EC 3.6.1.-). Catalysed by nucleoside triphosphate pyrophosphatase: ABE28_016395.
- UMP <=> Uridine. UMP + H2O <=> Uridine + Orthophosphate (R00963, EC 3.1.3.5). Catalysed by 5'-nucleotidase: ABE28_021705; 2',3'-cyclic-nucleotide 2'-phosphodiesterase / 3'-nucleotidase / 5'-nucleotidase: ABE28_021220.
- UMP <=> Uracil. UMP + Diphosphate <=> Uracil + 5-Phospho-alpha-D-ribose 1-diphosphate (R00966, EC 2.4.2.9). Catalysed by uracil phosphoribosyltransferase: ABE28_022880; pyrimidine operon attenuation protein / uracil phosphoribosyltransferase: ABE28_007605.
- UMP <=> Uridine. UTP + Uridine <=> UDP + UMP (R00967). Catalysed by uridine kinase: ABE28_015705.
- UMP <=> Uridine. GTP + Uridine <=> GDP + UMP (R00968, EC 2.7.1.48). Catalysed by uridine kinase: ABE28_015705.
- UMP <=> Uridine. ITP + Uridine <=> IDP + UMP (R00970). Catalysed by uridine kinase: ABE28_015705.
- UMP <=> Uridine. dGTP + Uridine <=> dGDP + UMP (R01880). Catalysed by uridine kinase: ABE28_015705.
- UMP <=> Uridine. dTTP + Uridine <=> dTDP + UMP (R02097). Catalysed by uridine kinase: ABE28_015705.
- UMP <=> Uridine. dCTP + Uridine <=> dCDP + UMP (R02327). Catalysed by uridine kinase: ABE28_015705.
- UMP <=> Uridine. dUTP + Uridine <=> dUDP + UMP (R02332). Catalysed by uridine kinase: ABE28_015705.
- Thiamin diphosphate <=> Thiamin monophosphate. Thiamin diphosphate + H2O <=> Thiamin monophosphate + Orthophosphate (R00615, EC 3.6.1.-). Catalysed by ribosome biogenesis GTPase / thiamine phosphate phosphatase: ABE28_007725.
- Thiamin diphosphate <=> Thiamin triphosphate. Thiamin diphosphate + ADP <=> Thiamin triphosphate + AMP (R11319, EC 2.7.4.3). Catalysed by adenylate kinase: ABE28_000690.
- 1-Phosphatidyl-D-myo-inositol <=> Inositol 1-phosphate. 1-Phosphatidyl-D-myo-inositol + H2O <=> Inositol 1-phosphate + 1,2-Diacyl-sn-glycerol (R03332, EC 4.6.1.13). Catalysed by 1-phosphatidylinositol phosphodiesterase: ABE28_009555.
- Inositol 1-phosphate <=> myo-Inositol. Inositol 1-phosphate + H2O <=> myo-Inositol + Orthophosphate (R01185, EC 3.1.3.25). Catalysed by myo-inositol-1(or 4)-monophosphatase: ABE28_007240.
- Links Menaquinol and Menaquinone. 2 Menaquinol + Oxygen + n H+ <=> 2 Menaquinone + 2 H2O + n H+ (R09492, EC 7.1.1.5). Catalysed by cytochrome aa3-600 menaquinol oxidase subunit II: ABE28_002330, ABE28_019735; cytochrome aa3-600 menaquinol oxidase subunit I: ABE28_002325, ABE28_019730; cytochrome aa3-600 menaquinol oxidase subunit III: ABE28_002320, ABE28_019725; cytochrome aa3-600 menaquinol oxidase subunit IV: ABE28_002315, ABE28_019720.
- Menaquinone <=> Menaquinol. Menaquinone + H+ + NADH <=> Menaquinol + NAD+ (R02964, EC 1.6.5.2). Catalysed by NAD(P)H dehydrogenase (quinone): ABE28_003675, ABE28_019515.
- 2-Polyprenyl-6-methoxy-1,4-benzoquinone <=> 2-Polyprenyl-3-methyl-6-methoxy-1,4-benzoquinone. 2-Polyprenyl-6-methoxy-1,4-benzoquinone + S-Adenosyl-L-methionine <=> 2-Polyprenyl-3-methyl-6-methoxy-1,4-benzoquinone + S-Adenosyl-L-homocysteine (R08774). Catalysed by demethylmenaquinone methyltransferase / 2-methoxy-6-polyprenyl-1,4-benzoquinol methylase: ABE28_014275.
- Links Ubiquinol and Ubiquinone. 2 Ubiquinol + Oxygen + 4 H+ <=> 2 Ubiquinone + 2 H2O + 4 H+ (R11325, EC 7.1.1.7). Catalysed by cytochrome bd ubiquinol oxidase subunit I: ABE28_010955; cytochrome bd ubiquinol oxidase subunit II: ABE28_010960.
- L-Homocysteine <=> Hydrogen sulfide. L-Homocysteine + H2O <=> Hydrogen sulfide + Ammonia + 2-Oxobutanoate (R01283, EC 4.4.1.2). Catalysed by cystathionine gamma-lyase / homocysteine desulfhydrase: ABE28_015665.
- meso-2,6-Diaminoheptanedioate <=> UDP-N-acetylmuramoyl-L-alanyl-gamma-D-glutamyl-meso-2,6-diaminopimelate. ATP + UDP-N-acetylmuramoyl-L-alanyl-D-glutamate + meso-2,6-Diaminoheptanedioate <=> ADP + Orthophosphate + UDP-N-acetylmuramoyl-L-alanyl-gamma-D-glutamyl-meso-2,6-diaminopimelate (R02788, EC 6.3.2.13). Catalysed by UDP-N-acetylmuramoyl-L-alanyl-D-glutamate--2,6-diaminopimelate ligase: ABE28_007500.
- UDP-N-acetylmuramoyl-L-alanyl-gamma-D-glutamyl-meso-2,6-diaminopimelate <=> UDP-N-acetylmuramoyl-L-alanyl-D-glutamyl-6-carboxy-L-lysyl-D-alanyl-D-alanine. ATP + UDP-N-acetylmuramoyl-L-alanyl-gamma-D-glutamyl-meso-2,6-diaminopimelate + D-Alanyl-D-alanine <=> ADP + Orthophosphate + UDP-N-acetylmuramoyl-L-alanyl-D-glutamyl-6-carboxy-L-lysyl-D-alanyl-D-alanine (R04617, EC 6.3.2.10). Catalysed by UDP-N-acetylmuramoyl-tripeptide--D-alanyl-D-alanine ligase: ABE28_001345.
- UDP-N-acetylmuramoyl-L-alanyl-D-glutamyl-6-carboxy-L-lysyl-D-alanyl-D-alanine <=> Undecaprenyl-diphospho-N-acetylmuramoyl-L-alanyl-D-glutamyl-meso-2,6-diaminopimeloyl-D-alanyl-D-alanine. UDP-N-acetylmuramoyl-L-alanyl-D-glutamyl-6-carboxy-L-lysyl-D-alanyl-D-alanine + di-trans,poly-cis-Undecaprenyl phosphate <=> UMP + Undecaprenyl-diphospho-N-acetylmuramoyl-L-alanyl-D-glutamyl-meso-2,6-diaminopimeloyl-D-alanyl-D-alanine (R05630, EC 2.7.8.13). Catalysed by phospho-N-acetylmuramoyl-pentapeptide-transferase: ABE28_007505.
- Undecaprenyl-diphospho-N-acetylmuramoyl-L-alanyl-D-glutamyl-meso-2,6-diaminopimeloyl-D-alanyl-D-alanine <=> Undecaprenyl-diphospho-N-acetylmuramoyl-(N-acetylglucosamine)-L-alanyl-D-glutamyl-meso-2,6-diaminopimeloyl-D-alanyl-D-alanine. Undecaprenyl-diphospho-N-acetylmuramoyl-L-alanyl-D-glutamyl-meso-2,6-diaminopimeloyl-D-alanyl-D-alanine + UDP-N-acetyl-alpha-D-glucosamine <=> Undecaprenyl-diphospho-N-acetylmuramoyl-(N-acetylglucosamine)-L-alanyl-D-glutamyl-meso-2,6-diaminopimeloyl-D-alanyl-D-alanine + UDP (R05032, EC 2.4.1.227). Catalysed by UDP-N-acetylglucosamine--N-acetylmuramyl-(pentapeptide) pyrophosphoryl-undecaprenol N-acetylglucosamine transferase: ABE28_013065.
- Sucrose <=> D-Glucose + D-Fructose. Sucrose + H2O <=> D-Fructose + D-Glucose (R00801, EC 3.2.1.10, 3.2.1.20, 3.2.1.26). Catalysed by oligo-1,6-glucosidase: ABE28_021880; alpha-glucosidase: ABE28_005945; beta-fructofuranosidase: ABE28_011620, ABE28_011645.
- alpha,alpha'-Trehalose 6-phosphate <=> D-Glucose. H2O + alpha,alpha'-Trehalose 6-phosphate <=> D-Glucose + D-Glucose 6-phosphate (R00837, EC 3.2.1.93). Catalysed by trehalose-6-phosphate hydrolase: ABE28_009865.
- Cellulose <=> Cellodextrin. Cellulose + H2O <=> Cellulose + Cellodextrin (R11307, EC 3.2.1.4). Catalysed by endoglucanase: ABE28_010285.
- Cellodextrin <=> Cellobiose (R11308, EC 3.2.1.4). Catalysed by endoglucanase: ABE28_010285.
- D-Glucuronolactone <=> D-Glucarate. D-Glucuronolactone + NAD+ + 2 H2O <=> D-Glucarate + NADH + H+ (R02957, EC 1.2.1.3). Catalysed by aldehyde dehydrogenase (NAD+): ABE28_002625, ABE28_005130, ABE28_006590, ABE28_013555, ABE28_017555, ABE28_022210.
- 2,5-Dioxopentanoate <=> 2-Oxoglutarate. 2,5-Dioxopentanoate + NAD+ + H2O <=> 2-Oxoglutarate + NADH + H+ (R11768, EC 1.2.1.-). Catalysed by alpha-ketoglutaric semialdehyde dehydrogenase: ABE28_011525, ABE28_018950.
- O-Succinyl-L-homoserine <=> 2-Oxobutanoate. O-Succinyl-L-homoserine + H2O <=> 2-Oxobutanoate + Succinate + Ammonia (R00999, EC 2.5.1.48). Catalysed by cystathionine gamma-synthase: ABE28_005515.
- O-Succinyl-L-homoserine <=> L-Homocysteine. O-Succinyl-L-homoserine + Hydrogen sulfide <=> L-Homocysteine + Succinate (R01288, EC 2.5.1.48). Catalysed by cystathionine gamma-synthase: ABE28_005515.
- Indolepyruvate <=> Indole-3-acetaldehyde. Indolepyruvate <=> Indole-3-acetaldehyde + CO2 (R01974, EC 4.1.1.74). Catalysed by indolepyruvate decarboxylase: ABE28_004740.
- Indole-3-acetaldehyde <=> Indole-3-acetate. Indole-3-acetaldehyde + NAD+ + H2O <=> Indole-3-acetate + NADH + H+ (R02678, EC 1.2.1.3). Catalysed by aldehyde dehydrogenase (NAD+): ABE28_002625, ABE28_005130, ABE28_006590, ABE28_013555, ABE28_017555, ABE28_022210.
- (Indol-3-yl)acetamide <=> Indole-3-acetate. (Indol-3-yl)acetamide + H2O <=> Indole-3-acetate + Ammonia (R03096, EC 3.5.1.4). Catalysed by amidase: ABE28_020375.

This pathway is Metabolic pathways - Peribacillus muralis.
KEGG pathway bmur01100
